142.3 (emmamglass/Bacterial_Pathogens_GENRE_Database): Terpenoid backbone biosynthesis
Organism: Borrelia turicatae
9 reactions and 8 genes.
The model file names no subsystems; reactions are grouped by the subsystem or pathway that their identifiers have in BiGG, VMH, KEGG or MetaCyc, so a group may be only a fragment of its pathway.
Identifiers like btu:BT0685 are KEGG genes, often of other species, which seem to stand in for this genome's matching genes.

reaction | equation | compartment | EC | gene rule | PMID
rxn37685_c: Hydroxymethylglutaryl-Coa Reductase | CoA + Mevalonic acid + 2 NAD ⇌ 2 NADH + HMG-CoA + 2 H+ | cytosol | 1.1.1.88 | btu:BT0685 | -
rxn20592_c: Atp:(R)-5-Phosphomevalonate Phosphotransferase | 5-phosphomevalonate + ATP + H+ ⇌ 5-diphosphomevalonate + ADP | cytosol | 2.7.4.2 | btu:BT0687 | -
rxn00829_c: Atp:(R)-5-Diphosphomevalonate Carboxy-Lyase (Adding Atp; Isopentenyl-Diphosphate-Forming) | 5-diphosphomevalonate + ATP → Isopentenyldiphosphate + ADP + Phosphate + CO2 | cytosol | 4.1.1.33 | btu:BT0686 | -
rxn09037_c: (2E,6E)-Farnesyl-Diphosphate:Isopentenyl-Diphosphate Farnesyltranstransferase (Adding 5 Isopentenyl Units) | 5 Isopentenyldiphosphate + Farnesyldiphosphate → Farnesylfarnesylgeraniol + 5 PPi + 5 H+ | cytosol | 2.5.1.90 | btu:BT0314 | -
rxn19936_c: Isopentenylpyrophosphate Isomerase | Isopentenyldiphosphate ⇌ DMAPP | cytosol | 5.3.3.2 | btu:BT0684 | -
rxn32376_c: Di-Trans,Poly-Cis-Decaprenyl-Diphosphate:Isopentenyl-Diphosphate | trans,trans,cis-Geranylgeranyl diphosphate + 7 Isopentenyldiphosphate → 7 PPi + 7 H+ + Bactoprenyl diphosphate | cytosol | 2.5.1.31 | btu:BT0120 | -
rxn32619_c: (E)-4-hydroxy-3-methylbut-2-en-1-yl-diphosphate:oxidized ferredoxin | 2-C-methyl-D-erythritol2-4-cyclodiphosphate + 2 Reducedferredoxin + 2 H+ ⇌ 1-Hydroxy-2-methyl-2-butenyl 4-diphosphate + 2 Oxidizedferredoxin + H2O | cytosol | 1.17.7.1 | azz:DEW08_08080 | -
rxn26481_c: (E)-4-hydroxy-3-methylbut-2-en-1-yl diphosphate reductase | NADH + H+ + 1-Hydroxy-2-methyl-2-butenyl 4-diphosphate → H2O + NAD + DMAPP | cytosol | 1.17.1.2 | sth:STH1670 | -
rxn19956_c: (E)-4-hydroxy-3-methylbut-2-en-1-yl diphosphate reductase | NADPH + H+ + 1-Hydroxy-2-methyl-2-butenyl 4-diphosphate → H2O + NADP + Isopentenyldiphosphate | cytosol | 1.17.1.2 | sth:STH1670 | -